Taurine and hypotaurine metabolism in Lacticaseibacillus rhamnosus
Subsystem of Lactobacillus rhamnosus strain Lrh47 (Tjmoutinho/Lactobacillus), a genome-scale metabolic model of Lacticaseibacillus rhamnosus. It holds 3 reactions and 4 genes.
The model file names no subsystems; reactions are grouped by the subsystem or pathway that their identifiers have in BiGG, VMH, KEGG or MetaCyc, so a group may be only a fragment of its pathway.

reaction | equation | compartment | EC | gene rule | PMID
rxn00225_c: ATP:acetate phosphotransferase | ATP + Acetate <-> ADP + Acetylphosphate | cytosol | 2.7.2.1, 2.7.2.15 | 47715_._280_._peg_._1749 or 47715_._280_._peg_._707 | -
rxn00173_c: acetyl-CoA:phosphate acetyltransferase | Phosphate + Acetyl-CoA <-> CoA + Acetylphosphate | cytosol | 2.3.1.8 | 47715_._280_._peg_._1305 | -
rxn14301_c: L-arginine:taurine amidinotransferase | L-Arginine + Taurine <-> Ornithine + Taurocyamine | cytosol | 2.1.4.1 | 47715_._280_._peg_._2913 | -